Nicotinate and nicotinamide metabolism in Diaphorobacter nitroreducens
Subsystem of KBase model GCF_002214645.1, a genome-scale metabolic model of Diaphorobacter nitroreducens. It holds 13 reactions and 13 genes.
The model file names no subsystems; reactions are grouped by the subsystem or pathway that their identifiers have in BiGG, VMH, KEGG or MetaCyc, so a group may be only a fragment of its pathway.

reaction | equation | compartment | EC | gene rule | PMID
Nicotinamide ribonucleotide phosphohydrolase | H2O + Nicotinamide ribonucleotide → Phosphate + N-Ribosylnicotinamide | cytosol | 3.1.3.5 | BA022_RS11640 and BA022_RS11785 | -
Nicotinamide amidohydrolase | H2O + Nicotinamide → NH3 + Niacin | cytosol | 3.5.1.19, 3.5.1.4 | BA022_RS11590 | -
Nicotinate D-ribonucleotide:diphosphate phosphoribosyltransferase | PPi + Nicotinate ribonucleotide ⇌ PRPP + Niacin | cytosol | 2.4.2.11 | pncB | -
Nicotinate-nucleotide:pyrophosphate phosphoribosyltransferase (carboxylating) | H+ + PRPP + Quinolinate → CO2 + PPi + Nicotinate ribonucleotide | cytosol | 2.4.2.19 | nadC | -
Nicotinate D-ribonucleotide phosphohydrolase | H2O + Nicotinate ribonucleotide → Phosphate + Nicotinate D-ribonucleoside | cytosol | 3.1.3.5 | BA022_RS11640 and BA022_RS11785 | -
ATP:nicotinamide-nucleotide adenylyltransferase | ATP + Nicotinate ribonucleotide → PPi + Deamido-NAD | cytosol | 2.7.7.1, 2.7.7.18 | - | -
Deamido-NAD+:L-glutamine amido-ligase (AMP-forming) | H2O + ATP + L-Glutamine + Deamido-NAD → NAD + PPi + AMP + L-Glutamate + 2 H+ | cytosol | 6.3.5.1 | BA022_RS03520 | -
deamido-NAD+:ammonia ligase (AMP-forming) | ATP + NH3 + Deamido-NAD → NAD + PPi + AMP + 2 H+ | cytosol | 6.3.1.5, 6.3.5.1 | BA022_RS03520 | -
ATP:nicotinamide-nucleotide adenylyltransferase | ATP + Nicotinamide ribonucleotide ⇌ NAD + PPi | cytosol | 2.7.7.1, 2.7.7.18 | BA022_RS11595 | -
NADPH:NAD+ oxidoreductase (B-specific) | NAD + NADPH ⇌ NADH + NADP | cytosol | 1.6.1.1, 1.6.1.2, 1.6.1.3 | (BA022_RS16420 and BA022_RS16410) or BA022_RS16425 | -
ATP:NAD+ 2'-phosphotransferase | ATP + NAD ⇌ NADP + ADP + H+ | cytosol | 2.7.1.23 | BA022_RS10810 | -
L-aspartate:oxygen oxidoreductase | O2 + L-Aspartate → H2O2 + H+ + Iminoaspartate | cytosol | 1.4.3.16 | nadB | -
glycerone phosphate:iminosuccinate alkyltransferase (cyclizing) | Glycerone-phosphate + Iminoaspartate → 2 H2O + Phosphate + Quinolinate | cytosol | 2.5.1.72 | nadA | -

Genes: nadA, BA022_RS11640, BA022_RS11785, BA022_RS03520, nadC, BA022_RS11590, BA022_RS11595, BA022_RS16420, BA022_RS16410, BA022_RS16425, pncB, BA022_RS10810, nadB